Transport in Ligilactobacillus ruminis
Subsystem of Lactobacillus ruminis strain PEL66 (Tjmoutinho/Lactobacillus), a genome-scale metabolic model of Ligilactobacillus ruminis. It holds 84 reactions and 65 genes.
The model file names no subsystems; reactions are grouped by the subsystem or pathway that their identifiers have in BiGG, VMH, KEGG or MetaCyc, so a group may be only a fragment of its pathway.

1. L-methionine R-oxide transport via ABC system
   H2O [cytosol] + ATP [cytosol] + L-methionine R-oxide [extracellular] → ADP [cytosol] + Phosphate [cytosol] + H+ [cytosol] + L-methionine R-oxide [cytosol]
   Genes: (1623_._16_._peg_._1636 or 1623_._16_._peg_._1791) and (1623_._16_._peg_._1637 or 1623_._16_._peg_._1793)

2. Lead (Pb+2) ABC transporter
   H2O [cytosol] + ATP [cytosol] + Pb [cytosol] → ADP [cytosol] + Phosphate [cytosol] + H+ [cytosol] + Pb [extracellular]
   Genes: 1623_._16_._peg_._115 or 1623_._16_._peg_._144 or 1623_._16_._peg_._2080 or 1623_._16_._peg_._369

3. glycine transport in/out via proton symport, EC 2.A.3.1.-
   Glycine [extracellular] + H+ [extracellular] ⇌ Glycine [cytosol] + H+ [cytosol]
   Genes: 1623_._16_._peg_._1069 or 1623_._16_._peg_._1070 or 1623_._16_._peg_._1401 or 1623_._16_._peg_._1896 or 1623_._16_._peg_._676

4. oligopeptide-transporting ATPase, EC 3.6.3.23, 3.A.1.5.-
   H2O [cytosol] + ATP [cytosol] + L-alanylglycine [extracellular] → ADP [cytosol] + Phosphate [cytosol] + H+ [cytosol] + L-alanylglycine [cytosol]
   Genes: (1623_._16_._peg_._1731 or 1623_._16_._peg_._2026) or (1623_._16_._peg_._1733 or 1623_._16_._peg_._2028) or (1623_._16_._peg_._1730 or 1623_._16_._peg_._2027) or (1623_._16_._peg_._1416 or 1623_._16_._peg_._1417 or 1623_._16_._peg_._1418 or 1623_._16_._peg_._1501 or 1623_._16_._peg_._1734 or 1623_._16_._peg_._2030 or 1623_._16_._peg_._2043 or 1623_._16_._peg_._333 or 1623_._16_._peg_._335)

5. Dipeptide transport via ABC system (ala-thr), EC 3.A.1.5.-
   H2O [cytosol] + ATP [cytosol] + ala-L-Thr-L [extracellular] → ADP [cytosol] + Phosphate [cytosol] + H+ [cytosol] + ala-L-Thr-L [cytosol]
   Genes: (1623_._16_._peg_._1731 or 1623_._16_._peg_._2026) or (1623_._16_._peg_._1733 or 1623_._16_._peg_._2028) or (1623_._16_._peg_._1730 or 1623_._16_._peg_._2027) or (1623_._16_._peg_._1416 or 1623_._16_._peg_._1417 or 1623_._16_._peg_._1418 or 1623_._16_._peg_._1501 or 1623_._16_._peg_._1734 or 1623_._16_._peg_._2030 or 1623_._16_._peg_._2043 or 1623_._16_._peg_._333 or 1623_._16_._peg_._335)

6. Dipeptide transport via ABC system (ala-glu), EC 3.A.1.5.-
   H2O [cytosol] + ATP [cytosol] + ala-L-glu-L [extracellular] → ADP [cytosol] + Phosphate [cytosol] + H+ [cytosol] + ala-L-glu-L [cytosol]
   Genes: (1623_._16_._peg_._1731 or 1623_._16_._peg_._2026) or (1623_._16_._peg_._1733 or 1623_._16_._peg_._2028) or (1623_._16_._peg_._1730 or 1623_._16_._peg_._2027) or (1623_._16_._peg_._1416 or 1623_._16_._peg_._1417 or 1623_._16_._peg_._1418 or 1623_._16_._peg_._1501 or 1623_._16_._peg_._1734 or 1623_._16_._peg_._2030 or 1623_._16_._peg_._2043 or 1623_._16_._peg_._333 or 1623_._16_._peg_._335)

7. salicin transport via PEP:Pyr PTS
   Phosphoenolpyruvate [cytosol] + Salicin [extracellular] ⇌ Pyruvate [cytosol] + Salicin-6P [cytosol]
   Genes: 1623_._16_._peg_._235

8. D-glucosamine transport via PEP:Pyr PTS
   Phosphoenolpyruvate [cytosol] + GLUM [extracellular] ⇌ Pyruvate [cytosol] + D-Glucosamine phosphate [cytosol]
   Genes: 1623_._16_._peg_._235

9. D-fructose transport via PEP:Pyr PTS
   Phosphoenolpyruvate [cytosol] + D-Fructose [extracellular] ⇌ Pyruvate [cytosol] + D-fructose-1-phosphate [cytosol]
   Genes: 1623_._16_._peg_._2139 and 1623_._16_._peg_._2139 and 1623_._16_._peg_._2139 and 1623_._16_._peg_._235

10. mannitol transport via PEP:Pyr PTS
   Phosphoenolpyruvate [cytosol] + D-Mannitol [extracellular] ⇌ Pyruvate [cytosol] + D-mannitol-1-phosphate [cytosol]
   Genes: 1623_._16_._peg_._235

11. maltose transport via PEP:Pyr PTS
   Phosphoenolpyruvate [cytosol] + Maltose [extracellular] ⇌ Pyruvate [cytosol] + maltose-6-phosphate [cytosol]
   Genes: 1623_._16_._peg_._235 and 1623_._16_._peg_._3 and 1623_._16_._peg_._3

12. sucrose transport via PEP:Pyr PTS
   Phosphoenolpyruvate [cytosol] + Sucrose [extracellular] ⇌ Pyruvate [cytosol] + 6-Phosphosucrose [cytosol]
   Genes: 1623_._16_._peg_._235 and 1623_._16_._peg_._8 and 1623_._16_._peg_._8

13. Galactitol transport via PEP:Pyr PTS
   Phosphoenolpyruvate [cytosol] + Dulcose [extracellular] ⇌ Pyruvate [cytosol] + Galactitol 1-phosphate [cytosol]
   Genes: 1623_._16_._peg_._235

14. N-Acetyl-D-glucosamine transport via PEP:Pyr PTS
   Phosphoenolpyruvate [cytosol] + N-Acetyl-D-glucosamine [extracellular] ⇌ Pyruvate [cytosol] + N-Acetyl-D-glucosamine 6-phosphate [cytosol]
   Genes: 1623_._16_._peg_._235

15. arbutin transport via PEP:Pyr PTS
   Phosphoenolpyruvate [cytosol] + Ursin [extracellular] ⇌ Pyruvate [cytosol] + Arbutin-6P [cytosol]
   Genes: 1623_._16_._peg_._235

16. D-sorbitol transport via PEP:Pyr PTS
   Phosphoenolpyruvate [cytosol] + Sorbitol [extracellular] ⇌ Pyruvate [cytosol] + Sorbitol 6-phosphate [cytosol]
   Genes: 1623_._16_._peg_._1988 and 1623_._16_._peg_._235

17. D-mannose transport via PEP:Pyr PTS
   Phosphoenolpyruvate [cytosol] + D-Mannose [extracellular] ⇌ Pyruvate [cytosol] + D-mannose-6-phosphate [cytosol]
   Genes: 1623_._16_._peg_._326 or ((1623_._16_._peg_._328 or 1623_._16_._peg_._329) and (1623_._16_._peg_._328 or 1623_._16_._peg_._329 or 1623_._16_._peg_._330) and 1623_._16_._peg_._235 and 1623_._16_._peg_._327)

18. D-glucose transport via PEP:Pyr PTS
   D-Glucose [extracellular] + Phosphoenolpyruvate [cytosol] ⇌ Pyruvate [cytosol] + D-glucose-6-phosphate [cytosol]
   Genes: 1623_._16_._peg_._235 or (1623_._16_._peg_._3 and 1623_._16_._peg_._3)

19. trehalose transport via PEP:Pyr PTS
   Phosphoenolpyruvate [cytosol] + TRHL [extracellular] ⇌ Pyruvate [cytosol] + Trehalose 6-phosphate [cytosol]
   Genes: 1623_._16_._peg_._235

20. cellobiose transport via PEP:Pyr PTS
   Phosphoenolpyruvate [cytosol] + CELB [extracellular] ⇌ Pyruvate [cytosol] + cellobiose 6-phoshate [cytosol]
   Genes: ((1623_._16_._peg_._1706 or 1623_._16_._peg_._956) and (1623_._16_._peg_._906 or 1623_._16_._peg_._958)) or (1623_._16_._peg_._905 or 1623_._16_._peg_._957)

21. Cadmium-translocating P-type ATPase, EC 3.6.3.3, 3.6.3.46, 3.A.3.-.-
   H2O [cytosol] + ATP [cytosol] + Cd2+ [cytosol] → ADP [cytosol] + Phosphate [cytosol] + H+ [cytosol] + Cd2+ [extracellular]
   Genes: 1623_._16_._peg_._115 or 1623_._16_._peg_._144 or 1623_._16_._peg_._2080 or 1623_._16_._peg_._369

22. ATP phosphohydrolase (glycerol-3-phosphate-importing), EC 3.6.3.20, 7.6.2.j
   H2O [cytosol] + ATP [cytosol] + Glycerol-3-phosphate [extracellular] → ADP [cytosol] + Phosphate [cytosol] + H+ [cytosol] + Glycerol-3-phosphate [cytosol]
   Genes: 1623_._16_._peg_._1047 or 1623_._16_._peg_._1046

23. H2Ot5
   H2O [cytosol] → H2O [extracellular]

24. oligopeptide-transporting ATPase, EC 3.6.3.23, 3.A.1.5.-
   H2O [cytosol] + ATP [cytosol] + Cys-Gly [extracellular] → ADP [cytosol] + Phosphate [cytosol] + H+ [cytosol] + Cys-Gly [cytosol]
   Genes: (1623_._16_._peg_._1731 or 1623_._16_._peg_._2026) or (1623_._16_._peg_._1733 or 1623_._16_._peg_._2028) or (1623_._16_._peg_._1730 or 1623_._16_._peg_._2027) or (1623_._16_._peg_._1416 or 1623_._16_._peg_._1417 or 1623_._16_._peg_._1418 or 1623_._16_._peg_._1501 or 1623_._16_._peg_._1734 or 1623_._16_._peg_._2030 or 1623_._16_._peg_._2043 or 1623_._16_._peg_._333 or 1623_._16_._peg_._335)

25. Ammonia transport via diffusion
   NH3 [extracellular] ⇌ NH3 [cytosol]
   Genes: 1623_._16_._peg_._1969

26. iron (II) transport via ABC system
   H2O [cytosol] + ATP [cytosol] + Fe2+ [extracellular] → ADP [cytosol] + Phosphate [cytosol] + H+ [cytosol] + Fe2+ [cytosol]
   Genes: 1623_._16_._peg_._1966

27. oligopeptide-transporting ATPase, EC 3.6.3.23, 3.A.1.5.-
   H2O [cytosol] + ATP [cytosol] + Gly-Met [extracellular] → ADP [cytosol] + Phosphate [cytosol] + H+ [cytosol] + Gly-Met [cytosol]
   Genes: (1623_._16_._peg_._1731 or 1623_._16_._peg_._2026) or (1623_._16_._peg_._1733 or 1623_._16_._peg_._2028) or (1623_._16_._peg_._1730 or 1623_._16_._peg_._2027) or (1623_._16_._peg_._1416 or 1623_._16_._peg_._1417 or 1623_._16_._peg_._1418 or 1623_._16_._peg_._1501 or 1623_._16_._peg_._1734 or 1623_._16_._peg_._2030 or 1623_._16_._peg_._2043 or 1623_._16_._peg_._333 or 1623_._16_._peg_._335)

28. phosphate-transporting ATPase, EC 3.6.3.27, 3.A.1.7.-, 7.3.2.1
   H2O [cytosol] + ATP [cytosol] + Phosphate [extracellular] ⇌ ADP [cytosol] + 2 Phosphate [cytosol] + H+ [cytosol]
   Genes: (1623_._16_._peg_._1023 or 1623_._16_._peg_._1024) and 1623_._16_._peg_._1020 and 1623_._16_._peg_._1021 and 1623_._16_._peg_._1022

29. nonpolar-amino-acid-transporting ATPase, EC 3.6.3.22
   H2O [cytosol] + ATP [cytosol] + L-Methionine [extracellular] → ADP [cytosol] + Phosphate [cytosol] + L-Methionine [cytosol] + H+ [cytosol]
   Genes: (1623_._16_._peg_._1636 or 1623_._16_._peg_._1791) and (1623_._16_._peg_._1637 or 1623_._16_._peg_._1793)

30. zinc transport via ABC system, EC 3.A.1.15.-, 7.2.2.s
   H2O [cytosol] + ATP [cytosol] + Zn2+ [extracellular] → ADP [cytosol] + Phosphate [cytosol] + Zn2+ [cytosol] + H+ [cytosol]
   Genes: 1623_._16_._peg_._31

31. oligopeptide-transporting ATPase, EC 3.6.3.23, 3.A.1.5.-
   H2O [cytosol] + ATP [cytosol] + ala-L-asp-L [extracellular] → ADP [cytosol] + Phosphate [cytosol] + H+ [cytosol] + ala-L-asp-L [cytosol]
   Genes: (1623_._16_._peg_._1731 or 1623_._16_._peg_._2026) or (1623_._16_._peg_._1733 or 1623_._16_._peg_._2028) or (1623_._16_._peg_._1730 or 1623_._16_._peg_._2027) or (1623_._16_._peg_._1416 or 1623_._16_._peg_._1417 or 1623_._16_._peg_._1418 or 1623_._16_._peg_._1501 or 1623_._16_._peg_._1734 or 1623_._16_._peg_._2030 or 1623_._16_._peg_._2043 or 1623_._16_._peg_._333 or 1623_._16_._peg_._335)

32. Gly-Phe ABC transporters, EC 3.A.1.5.-
   H2O [cytosol] + ATP [cytosol] + Gly-Phe [extracellular] → ADP [cytosol] + Phosphate [cytosol] + H+ [cytosol] + Gly-Phe [cytosol]
   Genes: (1623_._16_._peg_._1731 or 1623_._16_._peg_._2026) or (1623_._16_._peg_._1733 or 1623_._16_._peg_._2028) or (1623_._16_._peg_._1730 or 1623_._16_._peg_._2027) or (1623_._16_._peg_._1416 or 1623_._16_._peg_._1417 or 1623_._16_._peg_._1418 or 1623_._16_._peg_._1501 or 1623_._16_._peg_._1734 or 1623_._16_._peg_._2030 or 1623_._16_._peg_._2043 or 1623_._16_._peg_._333 or 1623_._16_._peg_._335)

33. D-serine transport via proton symport, EC 2.A.3.1.-
   H+ [extracellular] + D-Serine [extracellular] ⇌ H+ [cytosol] + D-Serine [cytosol]
   Genes: 1623_._16_._peg_._1069 or 1623_._16_._peg_._1070 or 1623_._16_._peg_._1401 or 1623_._16_._peg_._1896 or 1623_._16_._peg_._676

34. SERt2, EC 2.A.42.-.-
   L-Serine [extracellular] + H+ [extracellular] ⇌ L-Serine [cytosol] + H+ [cytosol]
   Genes: 1623_._16_._peg_._1069 or 1623_._16_._peg_._1070 or 1623_._16_._peg_._1401 or 1623_._16_._peg_._1896 or 1623_._16_._peg_._676

35. D-methionine transport via ABC system, EC 7.4.2.j
   H2O [cytosol] + ATP [cytosol] + D-Methionine [extracellular] → ADP [cytosol] + Phosphate [cytosol] + H+ [cytosol] + D-Methionine [cytosol]
   Genes: (1623_._16_._peg_._1636 or 1623_._16_._peg_._1791) and (1623_._16_._peg_._1637 or 1623_._16_._peg_._1793)

36. Gly-Cys ABC transporters, EC 3.A.1.5.-
   H2O [cytosol] + ATP [cytosol] + Gly-Cys [extracellular] → ADP [cytosol] + Phosphate [cytosol] + H+ [cytosol] + Gly-Cys [cytosol]
   Genes: (1623_._16_._peg_._1731 or 1623_._16_._peg_._2026) or (1623_._16_._peg_._1733 or 1623_._16_._peg_._2028) or (1623_._16_._peg_._1730 or 1623_._16_._peg_._2027) or (1623_._16_._peg_._1416 or 1623_._16_._peg_._1417 or 1623_._16_._peg_._1418 or 1623_._16_._peg_._1501 or 1623_._16_._peg_._1734 or 1623_._16_._peg_._2030 or 1623_._16_._peg_._2043 or 1623_._16_._peg_._333 or 1623_._16_._peg_._335)

37. Xanthine ion-coupled transport, EC 2.A.40.-.-
   H+ [extracellular] + XAN [extracellular] ⇌ H+ [cytosol] + XAN [cytosol]
   Genes: 1623_._16_._peg_._132

38. oligopeptide-transporting ATPase, EC 3.6.3.23, 3.A.1.5.-
   H2O [cytosol] + ATP [cytosol] + Gly-Gln [extracellular] → ADP [cytosol] + Phosphate [cytosol] + H+ [cytosol] + Gly-Gln [cytosol]
   Genes: (1623_._16_._peg_._1731 or 1623_._16_._peg_._2026) or (1623_._16_._peg_._1733 or 1623_._16_._peg_._2028) or (1623_._16_._peg_._1730 or 1623_._16_._peg_._2027) or (1623_._16_._peg_._1416 or 1623_._16_._peg_._1417 or 1623_._16_._peg_._1418 or 1623_._16_._peg_._1501 or 1623_._16_._peg_._1734 or 1623_._16_._peg_._2030 or 1623_._16_._peg_._2043 or 1623_._16_._peg_._333 or 1623_._16_._peg_._335)

39. allantoin transport in via proton symport
   H+ [extracellular] + Allantoin [extracellular] ⇌ H+ [cytosol] + Allantoin [cytosol]
   Genes: 1623_._16_._peg_._427

40. riboflavin transport in via proton symport
   H+ [extracellular] + Riboflavin [extracellular] ⇌ H+ [cytosol] + Riboflavin [cytosol]
   Genes: 1623_._16_._peg_._838

41. D-alanine transport via proton symport, EC 2.A.3.1.-
   H+ [extracellular] + D-Alanine [extracellular] ⇌ H+ [cytosol] + D-Alanine [cytosol]
   Genes: (1623_._16_._peg_._1069 or 1623_._16_._peg_._1070 or 1623_._16_._peg_._1401 or 1623_._16_._peg_._1896 or 1623_._16_._peg_._676) or (1623_._16_._peg_._1069 or 1623_._16_._peg_._1070 or 1623_._16_._peg_._1401 or 1623_._16_._peg_._1896 or 1623_._16_._peg_._676)

42. cytosine transport in via proton symport
   H+ [extracellular] + Cytosine [extracellular] ⇌ H+ [cytosol] + Cytosine [cytosol]
   Genes: 1623_._16_._peg_._427

43. Mg2+-importing ATPase, EC 3.6.3.2, 7.2.2.m
   H2O [cytosol] + ATP [cytosol] + Mg [extracellular] → ADP [cytosol] + Phosphate [cytosol] + H+ [cytosol] + Mg [cytosol]

44. Thiamine transporter
   H+ [extracellular] + Thiamin [extracellular] ⇌ H+ [cytosol] + Thiamin [cytosol]
   Genes: 1623_._16_._peg_._427

45. L-lysine reversible transport via proton symport
   L-Lysine [extracellular] + H+ [extracellular] ⇌ L-Lysine [cytosol] + H+ [cytosol]
   Genes: 1623_._16_._peg_._1348

46. Gly-Try ABC transporters, EC 3.A.1.5.-
   H2O [cytosol] + ATP [cytosol] + Gly-Tyr [extracellular] → ADP [cytosol] + Phosphate [cytosol] + H+ [cytosol] + Gly-Tyr [cytosol]
   Genes: (1623_._16_._peg_._1731 or 1623_._16_._peg_._2026) or (1623_._16_._peg_._1733 or 1623_._16_._peg_._2028) or (1623_._16_._peg_._1730 or 1623_._16_._peg_._2027) or (1623_._16_._peg_._1416 or 1623_._16_._peg_._1417 or 1623_._16_._peg_._1418 or 1623_._16_._peg_._1501 or 1623_._16_._peg_._1734 or 1623_._16_._peg_._2030 or 1623_._16_._peg_._2043 or 1623_._16_._peg_._333 or 1623_._16_._peg_._335)

47. ATP phosphohydrolase (ferric-ion-transporting), EC 3.6.3.30, 7.2.2.e
   H2O [cytosol] + ATP [cytosol] + fe3 [extracellular] → ADP [cytosol] + Phosphate [cytosol] + H+ [cytosol] + fe3 [cytosol]

48. Proton sodium antiport
   H+ [cytosol] + Na+ [extracellular] ⇌ H+ [extracellular] + Na+ [cytosol]
   Genes: 1623_._16_._peg_._2040

49. manganese transport in via proton symport, EC 2.A.55.-.-
   Mn2+ [extracellular] + H+ [extracellular] → Mn2+ [cytosol] + H+ [cytosol]
   Genes: 1623_._16_._peg_._839

50. L-methionine S-oxide transport via ABC system
   H2O [cytosol] + ATP [cytosol] + L-Methionine S-oxide [extracellular] → ADP [cytosol] + Phosphate [cytosol] + H+ [cytosol] + L-Methionine S-oxide [cytosol]
   Genes: (1623_._16_._peg_._1636 or 1623_._16_._peg_._1791) and (1623_._16_._peg_._1637 or 1623_._16_._peg_._1793)

51. Mercury (Hg+2) ABC transporter
   H2O [cytosol] + ATP [cytosol] + Hg2+ [cytosol] → ADP [cytosol] + Phosphate [cytosol] + H+ [cytosol] + Hg2+ [extracellular]
   Genes: 1623_._16_._peg_._115 or 1623_._16_._peg_._144 or 1623_._16_._peg_._2080 or 1623_._16_._peg_._369

52. oligopeptide-transporting ATPase, EC 3.6.3.23, 3.A.1.5.-
   H2O [cytosol] + ATP [cytosol] + Ala-Leu [extracellular] → ADP [cytosol] + Phosphate [cytosol] + H+ [cytosol] + Ala-Leu [cytosol]
   Genes: (1623_._16_._peg_._1731 or 1623_._16_._peg_._2026) or (1623_._16_._peg_._1733 or 1623_._16_._peg_._2028) or (1623_._16_._peg_._1730 or 1623_._16_._peg_._2027) or (1623_._16_._peg_._1416 or 1623_._16_._peg_._1417 or 1623_._16_._peg_._1418 or 1623_._16_._peg_._1501 or 1623_._16_._peg_._1734 or 1623_._16_._peg_._2030 or 1623_._16_._peg_._2043 or 1623_._16_._peg_._333 or 1623_._16_._peg_._335)

53. oligopeptide-transporting ATPase, EC 3.6.3.23
   H2O [cytosol] + ATP [cytosol] + gly-asp-L [extracellular] → ADP [cytosol] + Phosphate [cytosol] + H+ [cytosol] + gly-asp-L [cytosol]
   Genes: (1623_._16_._peg_._1731 or 1623_._16_._peg_._2026) or (1623_._16_._peg_._1733 or 1623_._16_._peg_._2028) or (1623_._16_._peg_._1730 or 1623_._16_._peg_._2027) or (1623_._16_._peg_._1416 or 1623_._16_._peg_._1417 or 1623_._16_._peg_._1418 or 1623_._16_._peg_._1501 or 1623_._16_._peg_._1734 or 1623_._16_._peg_._2030 or 1623_._16_._peg_._2043 or 1623_._16_._peg_._333 or 1623_._16_._peg_._335)

54. Hypoxanthine ion-coupled transport
   H+ [extracellular] + HYXN [extracellular] ⇌ H+ [cytosol] + HYXN [cytosol]
   Genes: 1623_._16_._peg_._434

55. Dipeptide transport via ABC system (gly-pro-L), EC 3.A.1.5.-
   H2O [cytosol] + ATP [cytosol] + gly-pro-L [extracellular] → ADP [cytosol] + Phosphate [cytosol] + H+ [cytosol] + gly-pro-L [cytosol]
   Genes: (1623_._16_._peg_._1731 or 1623_._16_._peg_._2026) or (1623_._16_._peg_._1733 or 1623_._16_._peg_._2028) or (1623_._16_._peg_._1730 or 1623_._16_._peg_._2027) or (1623_._16_._peg_._1416 or 1623_._16_._peg_._1417 or 1623_._16_._peg_._1418 or 1623_._16_._peg_._1501 or 1623_._16_._peg_._1734 or 1623_._16_._peg_._2030 or 1623_._16_._peg_._2043 or 1623_._16_._peg_._333 or 1623_._16_._peg_._335)

56. Gly-Leu ABC transporters, EC 3.A.1.5.-
   H2O [cytosol] + ATP [cytosol] + Gly-Leu [extracellular] → ADP [cytosol] + Phosphate [cytosol] + H+ [cytosol] + Gly-Leu [cytosol]
   Genes: (1623_._16_._peg_._1731 or 1623_._16_._peg_._2026) or (1623_._16_._peg_._1733 or 1623_._16_._peg_._2028) or (1623_._16_._peg_._1730 or 1623_._16_._peg_._2027) or (1623_._16_._peg_._1416 or 1623_._16_._peg_._1417 or 1623_._16_._peg_._1418 or 1623_._16_._peg_._1501 or 1623_._16_._peg_._1734 or 1623_._16_._peg_._2030 or 1623_._16_._peg_._2043 or 1623_._16_._peg_._333 or 1623_._16_._peg_._335)

57. Biotin ABC transporter
   H2O [cytosol] + ATP [cytosol] + BIOT [extracellular] → ADP [cytosol] + Phosphate [cytosol] + H+ [cytosol] + BIOT [cytosol]
   Genes: 1623_._16_._peg_._571

58. O2 transport via diffusion
   O2 [extracellular] ⇌ O2 [cytosol]

59. Dipeptide transport via ABC system (gly-glu)
   H2O [cytosol] + ATP [cytosol] + gly-glu-L [extracellular] → ADP [cytosol] + Phosphate [cytosol] + H+ [cytosol] + gly-glu-L [cytosol]
   Genes: (1623_._16_._peg_._1731 or 1623_._16_._peg_._2026) or (1623_._16_._peg_._1733 or 1623_._16_._peg_._2028) or (1623_._16_._peg_._1730 or 1623_._16_._peg_._2027) or (1623_._16_._peg_._1416 or 1623_._16_._peg_._1417 or 1623_._16_._peg_._1418 or 1623_._16_._peg_._1501 or 1623_._16_._peg_._1734 or 1623_._16_._peg_._2030 or 1623_._16_._peg_._2043 or 1623_._16_._peg_._333 or 1623_._16_._peg_._335)

60. oligopeptide-transporting ATPase, EC 3.6.3.23, 3.A.1.5.-
   H2O [cytosol] + ATP [cytosol] + Ala-Gln [extracellular] → ADP [cytosol] + Phosphate [cytosol] + H+ [cytosol] + Ala-Gln [cytosol]
   Genes: (1623_._16_._peg_._1731 or 1623_._16_._peg_._2026) or (1623_._16_._peg_._1733 or 1623_._16_._peg_._2028) or (1623_._16_._peg_._1730 or 1623_._16_._peg_._2027) or (1623_._16_._peg_._1416 or 1623_._16_._peg_._1417 or 1623_._16_._peg_._1418 or 1623_._16_._peg_._1501 or 1623_._16_._peg_._1734 or 1623_._16_._peg_._2030 or 1623_._16_._peg_._2043 or 1623_._16_._peg_._333 or 1623_._16_._peg_._335)

61. Uracil permease, EC 2.A.40.-.-
   H+ [extracellular] + Uracil [extracellular] ⇌ H+ [cytosol] + Uracil [cytosol]
   Genes: 1623_._16_._peg_._427

62. Dipeptide transport via ABC system (met-ala), EC 3.A.1.5.-
   H2O [cytosol] + ATP [cytosol] + met-L-ala-L [extracellular] → ADP [cytosol] + Phosphate [cytosol] + H+ [cytosol] + met-L-ala-L [cytosol]
   Genes: (1623_._16_._peg_._1731 or 1623_._16_._peg_._2026) or (1623_._16_._peg_._1733 or 1623_._16_._peg_._2028) or (1623_._16_._peg_._1730 or 1623_._16_._peg_._2027) or (1623_._16_._peg_._1416 or 1623_._16_._peg_._1417 or 1623_._16_._peg_._1418 or 1623_._16_._peg_._1501 or 1623_._16_._peg_._1734 or 1623_._16_._peg_._2030 or 1623_._16_._peg_._2043 or 1623_._16_._peg_._333 or 1623_._16_._peg_._335)

63. Dipeptide transport via ABC system (gly-asn), EC 3.A.1.5.-
   H2O [cytosol] + ATP [cytosol] + gly-asn-L [extracellular] → ADP [cytosol] + Phosphate [cytosol] + H+ [cytosol] + gly-asn-L [cytosol]
   Genes: (1623_._16_._peg_._1731 or 1623_._16_._peg_._2026) or (1623_._16_._peg_._1733 or 1623_._16_._peg_._2028) or (1623_._16_._peg_._1730 or 1623_._16_._peg_._2027) or (1623_._16_._peg_._1416 or 1623_._16_._peg_._1417 or 1623_._16_._peg_._1418 or 1623_._16_._peg_._1501 or 1623_._16_._peg_._1734 or 1623_._16_._peg_._2030 or 1623_._16_._peg_._2043 or 1623_._16_._peg_._333 or 1623_._16_._peg_._335)

64. Potassium uptake, EC 1.A.1.-.-
   K+ [extracellular] ⇌ K+ [cytosol]
   Genes: 1623_._16_._peg_._656

65. oligopeptide-transporting ATPase, EC 3.6.3.23, 3.A.1.5.-
   H2O [cytosol] + ATP [cytosol] + Ala-His [extracellular] → ADP [cytosol] + Phosphate [cytosol] + H+ [cytosol] + Ala-His [cytosol]
   Genes: (1623_._16_._peg_._1731 or 1623_._16_._peg_._2026) or (1623_._16_._peg_._1733 or 1623_._16_._peg_._2028) or (1623_._16_._peg_._1730 or 1623_._16_._peg_._2027) or (1623_._16_._peg_._1416 or 1623_._16_._peg_._1417 or 1623_._16_._peg_._1418 or 1623_._16_._peg_._1501 or 1623_._16_._peg_._1734 or 1623_._16_._peg_._2030 or 1623_._16_._peg_._2043 or 1623_._16_._peg_._333 or 1623_._16_._peg_._335)

66. thiamine transport via ABC system, EC 7.6.2.p
   H2O [cytosol] + ATP [cytosol] + Thiamin [extracellular] → ADP [cytosol] + Phosphate [cytosol] + H+ [cytosol] + Thiamin [cytosol]
   Genes: 1623_._16_._peg_._1761 and 1623_._16_._peg_._1762

67. CO2 transporter via diffusion
   CO2 [extracellular] ⇌ CO2 [cytosol]

68. cobalt transport in/out via permease (no H+)
   Co2+ [extracellular] → Co2+ [cytosol]

69. calcium transport in/out via proton antiporter, EC 2.A.19.-.-
   Ca2+ [extracellular] + H+ [cytosol] → Ca2+ [cytosol] + H+ [extracellular]

70. chlorideion transport out via diffusion
   Cl- [extracellular] → Cl- [cytosol]

71. spermidine transport via ABC system, EC 3.6.3.31
   H2O [cytosol] + ATP [cytosol] + Spermidine [extracellular] → ADP [cytosol] + Phosphate [cytosol] + H+ [cytosol] + Spermidine [cytosol]

72. folate transport via proton simport
   H+ [extracellular] + Folate [extracellular] → H+ [cytosol] + Folate [cytosol]

73. Menaquinone transport
   Menaquinone 7 [extracellular] → Menaquinone 7 [cytosol]

74. Cobinamide transport via ABC system, EC 7.6.2.g
   H2O [cytosol] + ATP [cytosol] + Cobinamide [extracellular] → ADP [cytosol] + Phosphate [cytosol] + H+ [cytosol] + Cobinamide [cytosol]

75. NADH dehydrogenase (demethylmenaquinone-8 & 2.8 protons), EC 1.6.5.3
   NAD [cytosol] + 2.8 H+ [extracellular] + 2-Demethylmenaquinol 8 [cytosol] → NADH [cytosol] + 3.8 H+ [cytosol] + 2-Demethylmenaquinone 8 [cytosol]

76. L-valine transport in via proton symport
   H+ [extracellular] + L-Valine [extracellular] → H+ [cytosol] + L-Valine [cytosol]

77. Branched chain amino acid:H+ symporter (Isoleucine)
   H+ [extracellular] + L-Isoleucine [extracellular] → H+ [cytosol] + L-Isoleucine [cytosol]

78. ATP-dependent permease AUS1
   Lanosterol [extracellular] → Lanosterol [cytosol]

79. Octadecanoate transport via proton symport
   H+ [extracellular] + ocdca [extracellular] → H+ [cytosol] + ocdca [cytosol]

80. Heme transport via ABC system
   H2O [cytosol] + ATP [cytosol] + Heme [extracellular] → ADP [cytosol] + Phosphate [cytosol] + Heme [cytosol] + H+ [cytosol]

81. sulfate transport in via proton symport, EC 2.A.53.-.-
   Sulfate [extracellular] + H+ [extracellular] → Sulfate [cytosol] + H+ [cytosol]

82. Pantothenate sodium symporter
   PAN [extracellular] + Na+ [extracellular] → PAN [cytosol] + Na+ [cytosol]

83. Copper transport via ABC system
   H2O [cytosol] + ATP [cytosol] + Cu2+ [extracellular] → ADP [cytosol] + Phosphate [cytosol] + Cu2+ [cytosol] + H+ [cytosol]
   Genes: 1623_._16_._peg_._115 or 1623_._16_._peg_._144 or 1623_._16_._peg_._2080 or 1623_._16_._peg_._369

84. Copper-transporting ATPase, EC 3.6.3.-, 3.6.3.4, 3.A.3.-.-
   H2O [cytosol] + ATP [cytosol] + Cu2+ [cytosol] → ADP [cytosol] + Phosphate [cytosol] + Cu2+ [extracellular] + H+ [cytosol]
   Genes: 1623_._16_._peg_._115 or 1623_._16_._peg_._144 or 1623_._16_._peg_._2080 or 1623_._16_._peg_._369